One subsystem of Microcystis_aeruginosa_PCC_9717_net_KBase_model (jackmeersman/ComputationalBiologyResearch), a genome-scale metabolic model of Microcystis aeruginosa PCC 9717: 6 reactions and 5 genes.
The model file names no subsystems; reactions are grouped by the subsystem or pathway that their identifiers have in BiGG, VMH, KEGG or MetaCyc, so a group may be only a fragment of its pathway.

1. acetaldehyde:NAD+ oxidoreductase (CoA-acetylating), EC 1.2.1.10
   NAD + CoA + Acetaldehyde <-> NADH + Acetyl-CoA + H+  (cytosol_0)
   Genes: kb|g.24957.CDS.16

2. trans-Cinnamate,NADH:oxygen oxidoreductase (2,3-hydroxylating), EC 1.14.12.19
   NADH + O2 + H+ + (E)-Cinnamate -> NAD + cis-3-(3-Carboxyethenyl)-3,5-cyclohexadiene-1,2-diol  (cytosol_0)
   Genes: kb|g.24957.CDS.3245

3. 3-phenylpropanoate,NADH:oxygen oxidoreductase (2,3-hydroxylating), EC 1.14.12.19
   NADH + O2 + H+ + Phenylpropanoate -> NAD + cis-3-(3-carboxyethyl)-3,5-cyclohexadiene-1,2-diol  (cytosol_0)
   Genes: kb|g.24957.CDS.3245

4. L phenylalanine carboxy lyase phenylethylamine forming, EC 4.1.1.28, 4.1.1.53
   L-Phenylalanine + H+ -> CO2 + Phenethylamine  (cytosol_0)
   Genes: kb|g.24957.CDS.3816

5. L-Phenylalanine:2-oxoglutarate aminotransferase, EC 2.6.1.1, 2.6.1.5, 2.6.1.57
   2-Oxoglutarate + L-Phenylalanine <-> L-Glutamate + Phenylpyruvate  (cytosol_0)
   Genes: kb|g.24957.CDS.5107

6. Phenylpyruvate:oxygen oxidoreductase (hydroxylating,decarboxylating), EC 1.13.11.27
   O2 + Phenylpyruvate -> CO2 + 2-Hydroxyphenylacetate  (cytosol_0)
   Genes: ((kb|g.24957.CDS.303)) or ((kb|g.24957.CDS.303))

Subsystem: Phenylalanine metabolism